Transport, extracellular in Mus musculus (part 25 of 39)
Subsystem of Post-synaptic neuron GSMM (SchroederLabWSU/ecMMU1868-TPS), a genome-scale metabolic model of Mus musculus. It holds 6163 reactions and 291 genes.

3560. Transport of 9 (10)-Epome, Diffusion
   9,10-Epoxyoctadecenoic acid (9(10)-EpOME) [cytoplasm] => 9,10-Epoxyoctadecenoic acid (9(10)-EpOME) [extracellular]

3561. Transport of 12 (13)-Epome, FATP
   (9Z)-12,13-Epoxyoctadecenoic acid (12(13)-EpOME) [cytoplasm] + Adenosine Triphosphate [cytoplasm] + Water [cytoplasm] => (9Z)-12,13-Epoxyoctadecenoic acid (12(13)-EpOME) [extracellular] + Adenosine Diphosphate [cytoplasm] + Proton [cytoplasm] + Orthophosphate [cytoplasm]

3562. Transport of 12 (13)-Epome, Diffusion (reversible)
   (9Z)-12,13-Epoxyoctadecenoic acid (12(13)-EpOME) [extracellular] => (9Z)-12,13-Epoxyoctadecenoic acid (12(13)-EpOME) [cytoplasm]

3563. Transport of 12 (13)-Epome, Diffusion
   (9Z)-12,13-Epoxyoctadecenoic acid (12(13)-EpOME) [cytoplasm] => (9Z)-12,13-Epoxyoctadecenoic acid (12(13)-EpOME) [extracellular]

3564. Glucuronidated bile acid excretion (CA-24G)
   Adenosine Triphosphate [cytoplasm] + Cholic acid-24glucuronide, CA-24G [cytoplasm] + Water [cytoplasm] + 0.641818 prot_Q9CVX4 [cytoplasm] => Adenosine Diphosphate [cytoplasm] + Cholic acid-24glucuronide, CA-24G [extracellular] + Proton [cytoplasm] + Orthophosphate [cytoplasm]
   Genes: Abcc3

3565. Glucuronidated bile acid excretion (CA-24G)
   Adenosine Triphosphate [cytoplasm] + Cholic acid-24glucuronide, CA-24G [cytoplasm] + Water [cytoplasm] + 0.312993 prot_Q9JL42 [cytoplasm] => Adenosine Diphosphate [cytoplasm] + Cholic acid-24glucuronide, CA-24G [extracellular] + Proton [cytoplasm] + Orthophosphate [cytoplasm]
   Genes: Abcc2

3566. Glucuronidated bile acid excretion (CA-24G)
   Adenosine Triphosphate [cytoplasm] + Cholic acid-24glucuronide, CA-24G [cytoplasm] + Water [cytoplasm] + 0.519734 prot_A0A0N4SWA2 [cytoplasm] => Adenosine Diphosphate [cytoplasm] + Cholic acid-24glucuronide, CA-24G [extracellular] + Proton [cytoplasm] + Orthophosphate [cytoplasm]
   Genes: Abcg2

3567. Glucuronidated Compound Transport (CA-24G)
   Cholic acid-24glucuronide, CA-24G [cytoplasm] => Cholic acid-24glucuronide, CA-24G [endoplasmic_reticulum]

3568. Glucuronidated Compound Transport (CA-24G) (reversible)
   Cholic acid-24glucuronide, CA-24G [endoplasmic_reticulum] => Cholic acid-24glucuronide, CA-24G [cytoplasm]

3569. Transport of Carnosine
   Carnosine [extracellular] => Carnosine [cytoplasm]

3570. Transport of Carnosine (reversible)
   Carnosine [cytoplasm] => Carnosine [extracellular]

3571. Transport of L-Carnosine by the apical PEPT1 amino acid transporters across the brush border cells of the enterocytes of the intestine and renal cells
   Carnosine [extracellular] + Proton [extracellular] + 32.5709 prot_Q14BA3 [cytoplasm] => Carnosine [cytoplasm] + Proton [cytoplasm]
   Genes: Slc15a1
   MetaNetX MNXR96451

3572. Beta-carotene transport via diffusion
   Beta-Carotene [extracellular] => Beta-Carotene [cytoplasm]
   MetaNetX MNXR96450

3573. Beta-carotene transport via diffusion (reversible)
   Beta-Carotene [cytoplasm] => Beta-Carotene [extracellular]
   MetaNetX MNXR96450

3574. Xenobiotic transport
   (-)-Trans-Carveol [extracellular] => (-)-Trans-Carveol [cytoplasm]
   MetaNetX MNXR96452

3575. Xenobiotic transport (reversible)
   (-)-Trans-Carveol [cytoplasm] => (-)-Trans-Carveol [extracellular]
   MetaNetX MNXR96452

3576. Transport of N-carbamoyl-L-aspartate
   N-Carbamoyl-L-Aspartate [extracellular] => N-Carbamoyl-L-Aspartate [cytoplasm]
   MetaNetX MNXR96462

3577. Transport of N-carbamoyl-L-aspartate (reversible)
   N-Carbamoyl-L-Aspartate [cytoplasm] => N-Carbamoyl-L-Aspartate [extracellular]
   MetaNetX MNXR96462

3578. Glucuronidated bile acid excretion (CDCA-24G)
   Adenosine Triphosphate [cytoplasm] + Chenodeoxycholic acid-24glucuronide, CDCA-24G [cytoplasm] + Water [cytoplasm] + 0.641818 prot_Q9CVX4 [cytoplasm] => Adenosine Diphosphate [cytoplasm] + Chenodeoxycholic acid-24glucuronide, CDCA-24G [extracellular] + Proton [cytoplasm] + Orthophosphate [cytoplasm]
   Genes: Abcc3

3579. Glucuronidated bile acid excretion (CDCA-24G)
   Adenosine Triphosphate [cytoplasm] + Chenodeoxycholic acid-24glucuronide, CDCA-24G [cytoplasm] + Water [cytoplasm] + 0.252205 prot_Q9JL39 [cytoplasm] => Adenosine Diphosphate [cytoplasm] + Chenodeoxycholic acid-24glucuronide, CDCA-24G [extracellular] + Proton [cytoplasm] + Orthophosphate [cytoplasm]
   Genes: Abcb11

3580. Glucuronidated bile acid excretion (CDCA-24G)
   Adenosine Triphosphate [cytoplasm] + Chenodeoxycholic acid-24glucuronide, CDCA-24G [cytoplasm] + Water [cytoplasm] + 0.312993 prot_Q9JL42 [cytoplasm] => Adenosine Diphosphate [cytoplasm] + Chenodeoxycholic acid-24glucuronide, CDCA-24G [extracellular] + Proton [cytoplasm] + Orthophosphate [cytoplasm]
   Genes: Abcc2

3581. Glucuronidated bile acid excretion (CDCA-24G)
   Adenosine Triphosphate [cytoplasm] + Chenodeoxycholic acid-24glucuronide, CDCA-24G [cytoplasm] + Water [cytoplasm] + 0.519734 prot_A0A0N4SWA2 [cytoplasm] => Adenosine Diphosphate [cytoplasm] + Chenodeoxycholic acid-24glucuronide, CDCA-24G [extracellular] + Proton [cytoplasm] + Orthophosphate [cytoplasm]
   Genes: Abcg2

3582. Glucuronidated Compound Transport (CDCA-24G)
   Chenodeoxycholic acid-24glucuronide, CDCA-24G [cytoplasm] => Chenodeoxycholic acid-24glucuronide, CDCA-24G [endoplasmic_reticulum]

3583. Glucuronidated Compound Transport (CDCA-24G) (reversible)
   Chenodeoxycholic acid-24glucuronide, CDCA-24G [endoplasmic_reticulum] => Chenodeoxycholic acid-24glucuronide, CDCA-24G [cytoplasm]

3584. Glucuronidated bile acid excretion (CDCA-3G)
   Adenosine Triphosphate [cytoplasm] + Chenodeoxycholic acid-3glucuronide, CDCA-3G [cytoplasm] + Water [cytoplasm] + 0.641818 prot_Q9CVX4 [cytoplasm] => Adenosine Diphosphate [cytoplasm] + Chenodeoxycholic acid-3glucuronide, CDCA-3G [extracellular] + Proton [cytoplasm] + Orthophosphate [cytoplasm]
   Genes: Abcc3

3585. Glucuronidated bile acid excretion (CDCA-3G)
   Adenosine Triphosphate [cytoplasm] + Chenodeoxycholic acid-3glucuronide, CDCA-3G [cytoplasm] + Water [cytoplasm] + 0.252205 prot_Q9JL39 [cytoplasm] => Adenosine Diphosphate [cytoplasm] + Chenodeoxycholic acid-3glucuronide, CDCA-3G [extracellular] + Proton [cytoplasm] + Orthophosphate [cytoplasm]
   Genes: Abcb11

3586. Glucuronidated bile acid excretion (CDCA-3G)
   Adenosine Triphosphate [cytoplasm] + Chenodeoxycholic acid-3glucuronide, CDCA-3G [cytoplasm] + Water [cytoplasm] + 0.312993 prot_Q9JL42 [cytoplasm] => Adenosine Diphosphate [cytoplasm] + Chenodeoxycholic acid-3glucuronide, CDCA-3G [extracellular] + Proton [cytoplasm] + Orthophosphate [cytoplasm]
   Genes: Abcc2

3587. Glucuronidated bile acid excretion (CDCA-3G)
   Adenosine Triphosphate [cytoplasm] + Chenodeoxycholic acid-3glucuronide, CDCA-3G [cytoplasm] + Water [cytoplasm] + 0.519734 prot_A0A0N4SWA2 [cytoplasm] => Adenosine Diphosphate [cytoplasm] + Chenodeoxycholic acid-3glucuronide, CDCA-3G [extracellular] + Proton [cytoplasm] + Orthophosphate [cytoplasm]
   Genes: Abcg2

3588. Glucuronidated Compound Transport (CDCA-3G)
   Chenodeoxycholic acid-3glucuronide, CDCA-3G [cytoplasm] => Chenodeoxycholic acid-3glucuronide, CDCA-3G [endoplasmic_reticulum]

3589. Glucuronidated Compound Transport (CDCA-3G) (reversible)
   Chenodeoxycholic acid-3glucuronide, CDCA-3G [endoplasmic_reticulum] => Chenodeoxycholic acid-3glucuronide, CDCA-3G [cytoplasm]

3590. Transport of Docosahexaenoate
   Adenosine Triphosphate [cytoplasm] + Cervonic Acid, C22:6 N-3 [cytoplasm] + Water [cytoplasm] => Adenosine Diphosphate [cytoplasm] + Cervonic Acid, C22:6 N-3 [extracellular] + Proton [cytoplasm] + Orthophosphate [cytoplasm]

3591. Fatty acid transport via diffusion
   Cervonic Acid, C22:6 N-3 [extracellular] => Cervonic Acid, C22:6 N-3 [cytoplasm]
   MetaNetX MNXR96919

3592. Fatty acid transport via diffusion (reversible)
   Cervonic Acid, C22:6 N-3 [cytoplasm] => Cervonic Acid, C22:6 N-3 [extracellular]
   MetaNetX MNXR96919

3593. Fatty acid electroneutral transport (reversible)
   Cervonic Acid, C22:6 N-3 [extracellular] + Sodium [extracellular] + 0.607563 prot_Q4LDG0 [cytoplasm] => Cervonic Acid, C22:6 N-3 [cytoplasm] + Sodium [cytoplasm]
   Genes: Slc27a5
   MetaNetX MNXR99456

3594. Fatty acid electroneutral transport
   Cervonic Acid, C22:6 N-3 [cytoplasm] + Sodium [cytoplasm] + 0.607563 prot_Q4LDG0 [cytoplasm] => Cervonic Acid, C22:6 N-3 [extracellular] + Sodium [extracellular]
   Genes: Slc27a5
   MetaNetX MNXR99456

3595. Fatty acid electroneutral transport (reversible)
   Cervonic Acid, C22:6 N-3 [extracellular] + Sodium [extracellular] + 0.561479 prot_O35488 [cytoplasm] => Cervonic Acid, C22:6 N-3 [cytoplasm] + Sodium [cytoplasm]
   Genes: Slc27a2
   MetaNetX MNXR99456

3596. Fatty acid electroneutral transport
   Cervonic Acid, C22:6 N-3 [cytoplasm] + Sodium [cytoplasm] + 0.561479 prot_O35488 [cytoplasm] => Cervonic Acid, C22:6 N-3 [extracellular] + Sodium [extracellular]
   Genes: Slc27a2
   MetaNetX MNXR99456

3597. Assumed Passive Diffusion into Extracellular Space
   Malonic Dialdehyde [cytoplasm] => Malonic Dialdehyde [extracellular]

3598. Assumed Passive Diffusion into Extracellular Space (reversible)
   Malonic Dialdehyde [extracellular] => Malonic Dialdehyde [cytoplasm]

3599. Transport of 12S-HHT, FATP
   (12S)-12-hydroxyheptadeca-5,8,10-trienoic acid (12S-HHT) [cytoplasm] + Adenosine Triphosphate [cytoplasm] + Water [cytoplasm] => (12S)-12-hydroxyheptadeca-5,8,10-trienoic acid (12S-HHT) [extracellular] + Adenosine Diphosphate [cytoplasm] + Proton [cytoplasm] + Orthophosphate [cytoplasm]

3600. Transport of 12S-HHT by Diffusion
   (12S)-12-hydroxyheptadeca-5,8,10-trienoic acid (12S-HHT) [extracellular] => (12S)-12-hydroxyheptadeca-5,8,10-trienoic acid (12S-HHT) [cytoplasm]

3601. Transport of 5-S-Cysteinyldopa
   5-S-Cysteinyldopa [cytoplasm] => 5-S-Cysteinyldopa [extracellular]

3602. Transport of 5-S-Cysteinyldopa (reversible)
   5-S-Cysteinyldopa [extracellular] => 5-S-Cysteinyldopa [cytoplasm]

3603. Active Transport of 8-Dehydrocholesterol
   8-Dehydrocholesterol [cytoplasm] + Adenosine Triphosphate [cytoplasm] + Water [cytoplasm] => 8-Dehydrocholesterol [extracellular] + Adenosine Diphosphate [cytoplasm] + Proton [cytoplasm] + Orthophosphate [cytoplasm]

3604. Transport of 8-Dehydrocholesterol, Diffusion (reversible)
   8-Dehydrocholesterol [extracellular] => 8-Dehydrocholesterol [cytoplasm]

3605. Transport of 8-Dehydrocholesterol, Diffusion
   8-Dehydrocholesterol [cytoplasm] => 8-Dehydrocholesterol [extracellular]

3606. Transport of HomocysteineThiolactone
   Homocysteine Thiolactone [cytoplasm] => Homocysteine Thiolactone [extracellular]

3607. Transport of HomocysteineThiolactone (reversible)
   Homocysteine Thiolactone [extracellular] => Homocysteine Thiolactone [cytoplasm]

3608. Transport of N-Acetyl-L-Asparagine
   N-Acetyl-L-Asparagine [cytoplasm] => N-Acetyl-L-Asparagine [extracellular]

3609. Transport of N-Acetyl-L-Asparagine (reversible)
   N-Acetyl-L-Asparagine [extracellular] => N-Acetyl-L-Asparagine [cytoplasm]

3610. Transport of 9-Cis-Retinoate
   9-Cis-Retinoate [cytoplasm] => 9-Cis-Retinoate [extracellular]

3611. Transport of 9-Cis-Retinoate (reversible)
   9-Cis-Retinoate [extracellular] => 9-Cis-Retinoate [cytoplasm]

3612. Transport for Beta-Hydroxy-Beta-Methylbutyrate
   Beta-Hydroxy-Beta-Methylbutyrate [cytoplasm] => Beta-Hydroxy-Beta-Methylbutyrate [extracellular]

3613. Transport for Beta-Hydroxy-Beta-Methylbutyrate (reversible)
   Beta-Hydroxy-Beta-Methylbutyrate [extracellular] => Beta-Hydroxy-Beta-Methylbutyrate [cytoplasm]

3614. Transport of 6, 7-Dihydroxy-1, 2, 3, 4-Tetrahydroisoquinoline
   6,7-Dihydroxy-1,2,3,4-Tetrahydroisoquinoline [cytoplasm] => 6,7-Dihydroxy-1,2,3,4-Tetrahydroisoquinoline [extracellular]

3615. Transport of 6, 7-Dihydroxy-1, 2, 3, 4-Tetrahydroisoquinoline (reversible)
   6,7-Dihydroxy-1,2,3,4-Tetrahydroisoquinoline [extracellular] => 6,7-Dihydroxy-1,2,3,4-Tetrahydroisoquinoline [cytoplasm]

3616. Transport of 11-Cis-Eicosenoate, Active
   11-Cis-Eicosenoate [extracellular] + Adenosine Triphosphate [cytoplasm] + Water [cytoplasm] + 161.885 prot_Q3TN26 [cytoplasm] => 11-Cis-Eicosenoate [cytoplasm] + Adenosine Diphosphate [cytoplasm] + Proton [cytoplasm] + Orthophosphate [cytoplasm]
   Genes: Slc27a1

3617. Transport of 11-Cis-Eicosenoate
   11-Cis-Eicosenoate [cytoplasm] + Adenosine Triphosphate [cytoplasm] + Water [cytoplasm] => 11-Cis-Eicosenoate [extracellular] + Adenosine Diphosphate [cytoplasm] + Proton [cytoplasm] + Orthophosphate [cytoplasm]

3618. Transport of 11-Cis-Eicosenoate, Active
   11-Cis-Eicosenoate [extracellular] + Adenosine Triphosphate [cytoplasm] + Water [cytoplasm] + 8.04092 prot_O35488 [cytoplasm] => 11-Cis-Eicosenoate [cytoplasm] + Adenosine Diphosphate [cytoplasm] + Proton [cytoplasm] + Orthophosphate [cytoplasm]
   Genes: Slc27a2

3619. Transport of 11-Cis-Eicosenoate, Active
   11-Cis-Eicosenoate [extracellular] + Adenosine Triphosphate [cytoplasm] + Water [cytoplasm] + 8.87043 prot_O88561 [cytoplasm] => 11-Cis-Eicosenoate [cytoplasm] + Adenosine Diphosphate [cytoplasm] + Proton [cytoplasm] + Orthophosphate [cytoplasm]
   Genes: Slc27a3

3620. Transport of 11-Cis-Eicosenoate, Active
   11-Cis-Eicosenoate [extracellular] + Adenosine Triphosphate [cytoplasm] + Water [cytoplasm] + 2.29291 prot_Q91VE0 [cytoplasm] => 11-Cis-Eicosenoate [cytoplasm] + Adenosine Diphosphate [cytoplasm] + Proton [cytoplasm] + Orthophosphate [cytoplasm]
   Genes: Slc27a4

3621. Transport of 11-Cis-Eicosenoate, Active
   11-Cis-Eicosenoate [extracellular] + Adenosine Triphosphate [cytoplasm] + Water [cytoplasm] + 263.277 prot_Q4LDG0 [cytoplasm] => 11-Cis-Eicosenoate [cytoplasm] + Adenosine Diphosphate [cytoplasm] + Proton [cytoplasm] + Orthophosphate [cytoplasm]
   Genes: Slc27a5

3622. Transport of 11-Cis-Eicosenoate, Active
   11-Cis-Eicosenoate [extracellular] + Adenosine Triphosphate [cytoplasm] + Water [cytoplasm] + 1.59683 prot_E9Q9W4 [cytoplasm] => 11-Cis-Eicosenoate [cytoplasm] + Adenosine Diphosphate [cytoplasm] + Proton [cytoplasm] + Orthophosphate [cytoplasm]
   Genes: Slc27a6

3623. HMR 0292
   11-Cis-Eicosenoate [extracellular] + 1.59683 prot_E9Q9W4 [cytoplasm] => 11-Cis-Eicosenoate [cytoplasm]
   Genes: Slc27a6

3624. HMR 0292
   11-Cis-Eicosenoate [extracellular] + 2.29291 prot_Q91VE0 [cytoplasm] => 11-Cis-Eicosenoate [cytoplasm]
   Genes: Slc27a4

3625. HMR 0292
   11-Cis-Eicosenoate [extracellular] + 18.8384 prot_P51162 [cytoplasm] => 11-Cis-Eicosenoate [cytoplasm]
   Genes: Fabp6

3626. HMR 0292
   11-Cis-Eicosenoate [extracellular] + 0.640948 prot_Q542H7 [cytoplasm] => 11-Cis-Eicosenoate [cytoplasm]
   Genes: Fabp4

3627. HMR 0292
   11-Cis-Eicosenoate [extracellular] + 1.31418 prot_Q9DAK4 [cytoplasm] => 11-Cis-Eicosenoate [cytoplasm]
   Genes: Fabp12

3628. HMR 0292
   11-Cis-Eicosenoate [extracellular] + 0.0661429 prot_A0A0A6YXB9 [cytoplasm] => 11-Cis-Eicosenoate [cytoplasm]
   Genes: Fabp9

3629. HMR 0292
   11-Cis-Eicosenoate [extracellular] + 24.8274 prot_Q5EBJ0 [cytoplasm] => 11-Cis-Eicosenoate [cytoplasm]
   Genes: Fabp3

3630. HMR 0292
   11-Cis-Eicosenoate [extracellular] + 161.885 prot_Q3TN26 [cytoplasm] => 11-Cis-Eicosenoate [cytoplasm]
   Genes: Slc27a1

3631. HMR 0292
   11-Cis-Eicosenoate [extracellular] + 12.3719 prot_A0A0G2JFB7 [cytoplasm] => 11-Cis-Eicosenoate [cytoplasm]
   Genes: Cd36

3632. HMR 0292
   11-Cis-Eicosenoate [extracellular] + 8.87043 prot_O88561 [cytoplasm] => 11-Cis-Eicosenoate [cytoplasm]
   Genes: Slc27a3

3633. HMR 0292
   11-Cis-Eicosenoate [extracellular] + 0.0133419 prot_P55050 [cytoplasm] => 11-Cis-Eicosenoate [cytoplasm]
   Genes: Fabp2

3634. HMR 0292
   11-Cis-Eicosenoate [extracellular] + 0.826436 prot_P12710 [cytoplasm] => 11-Cis-Eicosenoate [cytoplasm]
   Genes: Fabp1

3635. HMR 0292
   11-Cis-Eicosenoate [extracellular] + 17.0792 prot_E9Q0H6 [cytoplasm] => 11-Cis-Eicosenoate [cytoplasm]
   Genes: Fabp7

3636. HMR 0292
   11-Cis-Eicosenoate [extracellular] + 14.8688 prot_Q3TLH6 [cytoplasm] => 11-Cis-Eicosenoate [cytoplasm]
   Genes: Fabp5

3637. Ce2512Te
   13-Docosenoate [cytoplasm] => 13-Docosenoate [extracellular]

3638. Ce2512Te (reversible)
   13-Docosenoate [extracellular] => 13-Docosenoate [cytoplasm]

3639. HMR 0321
   Adenosine Triphosphate [cytoplasm] + 13-Docosenoate [cytoplasm] + Water [cytoplasm] + 76.2318 prot_Q8BPY1 [cytoplasm] => Adenosine Diphosphate [cytoplasm] + 13-Docosenoate [extracellular] + Proton [cytoplasm] + Orthophosphate [cytoplasm]
   Genes: Abca1

3640. Transport of 15-Tetracosenoate, Active Transport
   Adenosine Triphosphate [cytoplasm] + Water [cytoplasm] + Nervonic Acid [cytoplasm] => Adenosine Diphosphate [cytoplasm] + Proton [cytoplasm] + Nervonic Acid [extracellular] + Orthophosphate [cytoplasm]

3641. Fatty acid electroneutral transport (reversible)
   Sodium [extracellular] + Nervonic Acid [extracellular] + 250.8 prot_Q4LDG0 [cytoplasm] => Sodium [cytoplasm] + Nervonic Acid [cytoplasm]
   Genes: Slc27a5
   MetaNetX MNXR99458

3642. Fatty acid electroneutral transport
   Sodium [cytoplasm] + Nervonic Acid [cytoplasm] + 250.8 prot_Q4LDG0 [cytoplasm] => Sodium [extracellular] + Nervonic Acid [extracellular]
   Genes: Slc27a5
   MetaNetX MNXR99458

3643. Fatty acid electroneutral transport (reversible)
   Sodium [extracellular] + Nervonic Acid [extracellular] + 8.05748 prot_O35488 [cytoplasm] => Sodium [cytoplasm] + Nervonic Acid [cytoplasm]
   Genes: Slc27a2
   MetaNetX MNXR99458

3644. Fatty acid electroneutral transport
   Sodium [cytoplasm] + Nervonic Acid [cytoplasm] + 8.05748 prot_O35488 [cytoplasm] => Sodium [extracellular] + Nervonic Acid [extracellular]
   Genes: Slc27a2
   MetaNetX MNXR99458

3645. Transport of 15-Tetracosenoate, Diffusion
   Adenosine Triphosphate [cytoplasm] + Water [cytoplasm] + Nervonic Acid [extracellular] + 159.739 prot_Q3TN26 [cytoplasm] => Adenosine Diphosphate [cytoplasm] + Proton [cytoplasm] + Nervonic Acid [cytoplasm] + Orthophosphate [cytoplasm]
   Genes: Slc27a1

3646. Fatty acid transport via diffusion (reversible)
   Nervonic Acid [cytoplasm] => Nervonic Acid [extracellular]
   MetaNetX MNXR102024

3647. Transport of 15-Tetracosenoate, Diffusion
   Adenosine Triphosphate [cytoplasm] + Water [cytoplasm] + Nervonic Acid [extracellular] + 8.05748 prot_O35488 [cytoplasm] => Adenosine Diphosphate [cytoplasm] + Proton [cytoplasm] + Nervonic Acid [cytoplasm] + Orthophosphate [cytoplasm]
   Genes: Slc27a2

3648. Transport of 15-Tetracosenoate, Diffusion
   Adenosine Triphosphate [cytoplasm] + Water [cytoplasm] + Nervonic Acid [extracellular] + 9.00602 prot_O88561 [cytoplasm] => Adenosine Diphosphate [cytoplasm] + Proton [cytoplasm] + Nervonic Acid [cytoplasm] + Orthophosphate [cytoplasm]
   Genes: Slc27a3

3649. Transport of 15-Tetracosenoate, Diffusion
   Adenosine Triphosphate [cytoplasm] + Water [cytoplasm] + Nervonic Acid [extracellular] + 2.27948 prot_Q91VE0 [cytoplasm] => Adenosine Diphosphate [cytoplasm] + Proton [cytoplasm] + Nervonic Acid [cytoplasm] + Orthophosphate [cytoplasm]
   Genes: Slc27a4

3650. Transport of 15-Tetracosenoate, Diffusion
   Adenosine Triphosphate [cytoplasm] + Water [cytoplasm] + Nervonic Acid [extracellular] + 250.8 prot_Q4LDG0 [cytoplasm] => Adenosine Diphosphate [cytoplasm] + Proton [cytoplasm] + Nervonic Acid [cytoplasm] + Orthophosphate [cytoplasm]
   Genes: Slc27a5

3651. Transport of 15-Tetracosenoate, Diffusion
   Adenosine Triphosphate [cytoplasm] + Water [cytoplasm] + Nervonic Acid [extracellular] + 1.58286 prot_E9Q9W4 [cytoplasm] => Adenosine Diphosphate [cytoplasm] + Proton [cytoplasm] + Nervonic Acid [cytoplasm] + Orthophosphate [cytoplasm]
   Genes: Slc27a6

3652. Fatty acid transport via diffusion
   Nervonic Acid [extracellular] => Nervonic Acid [cytoplasm]
   MetaNetX MNXR102024

3653. Transport of 15-Hydroxy- (8Z, 11Z, 13E)-Eicosatrienoate, Active
   15-Hydroxy-(8Z,11Z,13E)-Eicosatrienoate [extracellular] + Adenosine Triphosphate [cytoplasm] + Water [cytoplasm] + 3.70538 prot_Q3TN26 [cytoplasm] => 15-Hydroxy-(8Z,11Z,13E)-Eicosatrienoate [cytoplasm] + Adenosine Diphosphate [cytoplasm] + Proton [cytoplasm] + Orthophosphate [cytoplasm]
   Genes: Slc27a1

3654. Transport of 15-Hydroxy- (8Z, 11Z, 13E)-Eicosatrienoate, Active Transport
   15-Hydroxy-(8Z,11Z,13E)-Eicosatrienoate [cytoplasm] + Adenosine Triphosphate [cytoplasm] + Water [cytoplasm] => 15-Hydroxy-(8Z,11Z,13E)-Eicosatrienoate [extracellular] + Adenosine Diphosphate [cytoplasm] + Proton [cytoplasm] + Orthophosphate [cytoplasm]

3655. Transport of 15-Hydroxy- (8Z, 11Z, 13E)-Eicosatrienoate, Active
   15-Hydroxy-(8Z,11Z,13E)-Eicosatrienoate [extracellular] + Adenosine Triphosphate [cytoplasm] + Water [cytoplasm] + 4.06761 prot_O35488 [cytoplasm] => 15-Hydroxy-(8Z,11Z,13E)-Eicosatrienoate [cytoplasm] + Adenosine Diphosphate [cytoplasm] + Proton [cytoplasm] + Orthophosphate [cytoplasm]
   Genes: Slc27a2

3656. Transport of 15-Hydroxy- (8Z, 11Z, 13E)-Eicosatrienoate, Active
   15-Hydroxy-(8Z,11Z,13E)-Eicosatrienoate [extracellular] + Adenosine Triphosphate [cytoplasm] + Water [cytoplasm] + 16.2196 prot_O88561 [cytoplasm] => 15-Hydroxy-(8Z,11Z,13E)-Eicosatrienoate [cytoplasm] + Adenosine Diphosphate [cytoplasm] + Proton [cytoplasm] + Orthophosphate [cytoplasm]
   Genes: Slc27a3

3657. Transport of 15-Hydroxy- (8Z, 11Z, 13E)-Eicosatrienoate, Active
   15-Hydroxy-(8Z,11Z,13E)-Eicosatrienoate [extracellular] + Adenosine Triphosphate [cytoplasm] + Water [cytoplasm] + 0.295858 prot_Q91VE0 [cytoplasm] => 15-Hydroxy-(8Z,11Z,13E)-Eicosatrienoate [cytoplasm] + Adenosine Diphosphate [cytoplasm] + Proton [cytoplasm] + Orthophosphate [cytoplasm]
   Genes: Slc27a4

3658. Transport of 15-Hydroxy- (8Z, 11Z, 13E)-Eicosatrienoate, Active
   15-Hydroxy-(8Z,11Z,13E)-Eicosatrienoate [extracellular] + Adenosine Triphosphate [cytoplasm] + Water [cytoplasm] + 11.2199 prot_Q4LDG0 [cytoplasm] => 15-Hydroxy-(8Z,11Z,13E)-Eicosatrienoate [cytoplasm] + Adenosine Diphosphate [cytoplasm] + Proton [cytoplasm] + Orthophosphate [cytoplasm]
   Genes: Slc27a5

3659. Transport of 15-Hydroxy- (8Z, 11Z, 13E)-Eicosatrienoate, Active
   15-Hydroxy-(8Z,11Z,13E)-Eicosatrienoate [extracellular] + Adenosine Triphosphate [cytoplasm] + Water [cytoplasm] + 0.246163 prot_E9Q9W4 [cytoplasm] => 15-Hydroxy-(8Z,11Z,13E)-Eicosatrienoate [cytoplasm] + Adenosine Diphosphate [cytoplasm] + Proton [cytoplasm] + Orthophosphate [cytoplasm]
   Genes: Slc27a6

3660. Transport by Ent1/Ent2 into Extracellular Space
   Quinonoid Dihydrobiopterin [extracellular] + 1.70445 prot_A0A494BAC3 [cytoplasm] => Quinonoid Dihydrobiopterin [cytoplasm]
   Genes: Slc29a2

3661. Transport by Ent1/Ent2 into Extracellular Space (reversible)
   Quinonoid Dihydrobiopterin [cytoplasm] + 1.70445 prot_A0A494BAC3 [cytoplasm] => Quinonoid Dihydrobiopterin [extracellular]
   Genes: Slc29a2

3662. Transport by Ent1/Ent2 into Extracellular Space
   Quinonoid Dihydrobiopterin [extracellular] + 6.9982 prot_A8VP81 [cytoplasm] => Quinonoid Dihydrobiopterin [cytoplasm]
   Genes: Slc29a1

3663. Transport by Ent1/Ent2 into Extracellular Space (reversible)
   Quinonoid Dihydrobiopterin [cytoplasm] + 6.9982 prot_A8VP81 [cytoplasm] => Quinonoid Dihydrobiopterin [extracellular]
   Genes: Slc29a1

3664. Transport of O-Methylhippurate, Extracellular
   O-Methylhippurate [cytoplasm] => O-Methylhippurate [extracellular]

3665. Transport of O-Methylhippurate, Extracellular (reversible)
   O-Methylhippurate [extracellular] => O-Methylhippurate [cytoplasm]

3666. Transport of Cis, Cis-11, 14-Eicosadienoyl Coenzyme A, Active Transport
   Adenosine Triphosphate [cytoplasm] + Cis,Cis-11,14-Eicosadienoic Acid [cytoplasm] + Water [cytoplasm] => Adenosine Diphosphate [cytoplasm] + Cis,Cis-11,14-Eicosadienoic Acid [extracellular] + Proton [cytoplasm] + Orthophosphate [cytoplasm]

3667. Transport of Cis, Cis-11, 14-Eicosadienoyl Coenzyme A, Diffusion (reversible)
   Cis,Cis-11,14-Eicosadienoic Acid [extracellular] => Cis,Cis-11,14-Eicosadienoic Acid [cytoplasm]

3668. Transport of Cis, Cis-11, 14-Eicosadienoyl Coenzyme A, Diffusion
   Cis,Cis-11,14-Eicosadienoic Acid [cytoplasm] => Cis,Cis-11,14-Eicosadienoic Acid [extracellular]

3669. Transport by Pmat Transporter into Extracellular Space
   N-Methylsalsolinol [cytoplasm] + Proton [cytoplasm] + 37.7158 prot_Q8R139 [cytoplasm] => N-Methylsalsolinol [extracellular] + Proton [extracellular]
   Genes: Slc29a4

3670. Facilitated Diffusion Through Uniport Oct2 into Extracellular Space (reversible)
   N-Methylsalsolinol [extracellular] + 13.915 prot_O70577 [cytoplasm] => N-Methylsalsolinol [cytoplasm]
   Genes: Slc22a2

3671. Facilitated Diffusion Through Uniport Oct2 into Extracellular Space
   N-Methylsalsolinol [cytoplasm] + 13.915 prot_O70577 [cytoplasm] => N-Methylsalsolinol [extracellular]
   Genes: Slc22a2

3672. Transport by Pmat Transporter into Extracellular Space (reversible)
   N-Methylsalsolinol [extracellular] + Proton [extracellular] + 37.7158 prot_Q8R139 [cytoplasm] => N-Methylsalsolinol [cytoplasm] + Proton [cytoplasm]
   Genes: Slc29a4

3673. Transport of 6, 7-Dihydroxy-1, 2, 3, 4-Tetrahydroisoquinoline
   1,2-Dehydrosalsolinol [cytoplasm] => 1,2-Dehydrosalsolinol [extracellular]

3674. Transport of 6, 7-Dihydroxy-1, 2, 3, 4-Tetrahydroisoquinoline (reversible)
   1,2-Dehydrosalsolinol [extracellular] => 1,2-Dehydrosalsolinol [cytoplasm]

3675. Peroxynitrite Diffusion, Cytosol
   Peroxynitrite [cytoplasm] => Peroxynitrite [extracellular]

3676. Peroxynitrite Diffusion, Cytosol (reversible)
   Peroxynitrite [extracellular] => Peroxynitrite [cytoplasm]

3677. Transport of Androsterone Sulfate
   Androsterone Sulfate [cytoplasm] => Androsterone Sulfate [extracellular]

3678. Transport of Androsterone Sulfate (reversible)
   Androsterone Sulfate [extracellular] => Androsterone Sulfate [cytoplasm]

3679. 5-Methoxytryptophol Transport, Cytosol
   5-Methoxytryptophol [cytoplasm] + 12.8763 prot_O88909 [cytoplasm] => 5-Methoxytryptophol [extracellular]
   Genes: Slc22a8

3680. 5-Methoxytryptophol Transport, Cytosol (reversible)
   5-Methoxytryptophol [extracellular] + 12.8763 prot_O88909 [cytoplasm] => 5-Methoxytryptophol [cytoplasm]
   Genes: Slc22a8

3681. 5-Methoxytryptophol Transport, Cytosol
   5-Methoxytryptophol [cytoplasm] + 105.978 prot_Q8VC69 [cytoplasm] => 5-Methoxytryptophol [extracellular]
   Genes: Slc22a6

3682. 5-Methoxytryptophol Transport, Cytosol (reversible)
   5-Methoxytryptophol [extracellular] + 105.978 prot_Q8VC69 [cytoplasm] => 5-Methoxytryptophol [cytoplasm]
   Genes: Slc22a6

3683. Transport of 15(S)-HEPE, Active Transport
   15(S)-(15R)-15-Hydroxyeicosa-5Z,8Z,11Z,13E,17Z-Pentaenoate [cytoplasm] + Adenosine Triphosphate [cytoplasm] + Water [cytoplasm] => 15(S)-(15R)-15-Hydroxyeicosa-5Z,8Z,11Z,13E,17Z-Pentaenoate [extracellular] + Adenosine Diphosphate [cytoplasm] + Proton [cytoplasm] + Orthophosphate [cytoplasm]

3684. Transport of 15(S)-HEPE, Diffusion
   15(S)-(15R)-15-Hydroxyeicosa-5Z,8Z,11Z,13E,17Z-Pentaenoate [extracellular] => 15(S)-(15R)-15-Hydroxyeicosa-5Z,8Z,11Z,13E,17Z-Pentaenoate [cytoplasm]

3685. Transport of 14, 15-DIHETE, Active Transport
   14,15-Dihete [cytoplasm] + Adenosine Triphosphate [cytoplasm] + Water [cytoplasm] => 14,15-Dihete [extracellular] + Adenosine Diphosphate [cytoplasm] + Proton [cytoplasm] + Orthophosphate [cytoplasm]

3686. Transport of 14, 15-DIHETE, Diffusion
   14,15-Dihete [extracellular] => 14,15-Dihete [cytoplasm]

3687. Hydrolysis of Cholesterol Ester by Cholesterol Esterase
   0.0001 Pooled cholesterol ester [extracellular] + Water [extracellular] + 1.35345 prot_Q3TEL5 [cytoplasm] => 0.0001 Total fatty acid [extracellular] + Cholesterol [extracellular] + Proton [extracellular]
   Genes: Lipa

3688. RTOTAL transport
   0.0001 Total fatty acid [extracellular] => 0.0001 Total fatty acid [cytoplasm]
   Rhea 38879, 38880; MetaNetX MNXR127302

3689. RTOTAL transport (reversible)
   0.0001 Total fatty acid [cytoplasm] => 0.0001 Total fatty acid [extracellular]
   Rhea 38879, 38880; MetaNetX MNXR127302

3690. Transport of Choline Phosphate
   Choline Phosphate [extracellular] => Choline Phosphate [cytoplasm]

3691. Transport of Choline Phosphate (reversible)
   Choline Phosphate [cytoplasm] => Choline Phosphate [extracellular]

3692. Citrate reversible transport via symport
   Citrate [extracellular] + Proton [extracellular] => Citrate [cytoplasm] + Proton [cytoplasm]
   Rhea 32123, 32124; MetaNetX MNXR96746

3693. Citrate reversible transport via symport (reversible)
   Citrate [cytoplasm] + Proton [cytoplasm] => Citrate [extracellular] + Proton [extracellular]
   Rhea 32123, 32124; MetaNetX MNXR96746

3694. Citrate transport via sodium symport
   Citrate [extracellular] + Sodium [extracellular] + 0.0811782 prot_F6VVY4 [cytoplasm] => Citrate [cytoplasm] + Sodium [cytoplasm]
   Genes: Slc25a1
   MetaNetX MNXR96748

3695. Citrate transport via sodium symport (reversible)
   Citrate [cytoplasm] + 2 Sodium [cytoplasm] + 2.08908 prot_Q9ES88 [cytoplasm] => Citrate [extracellular] + 2 Sodium [extracellular]
   Genes: Slc13a2
   MetaNetX MNXR96749

3696. Citrate transport via sodium symport
   Citrate [extracellular] + Sodium [extracellular] + 5.10705 prot_Q67BT3 [cytoplasm] => Citrate [cytoplasm] + Sodium [cytoplasm]
   Genes: Slc13a5
   MetaNetX MNXR96748

3697. Citrate transport via sodium symport (reversible)
   Citrate [cytoplasm] + 4 Sodium [cytoplasm] + 5.10705 prot_Q67BT3 [cytoplasm] => Citrate [extracellular] + 4 Sodium [extracellular]
   Genes: Slc13a5
   MetaNetX MNXR96751

3698. Citrate transport via sodium symport
   Citrate [extracellular] + 2 Sodium [extracellular] + 2.08908 prot_Q9ES88 [cytoplasm] => Citrate [cytoplasm] + 2 Sodium [cytoplasm]
   Genes: Slc13a2
   MetaNetX MNXR96749

3699. Citrate transport via sodium symport (1:3)
   Citrate [extracellular] + 3 Sodium [extracellular] + 0.196184 prot_A0A1D5RMA4 [cytoplasm] => Citrate [cytoplasm] + 3 Sodium [cytoplasm]
   Genes: Slc7a6
   MetaNetX MNXR96750

3700. Citrate transport via sodium symport (1:3)
   Citrate [extracellular] + 3 Sodium [extracellular] + 6.87306 prot_Q91Y63 [cytoplasm] => Citrate [cytoplasm] + 3 Sodium [cytoplasm]
   Genes: Slc13a3
   MetaNetX MNXR96750

3701. Citrate transport via sodium symport
   Citrate [extracellular] + 4 Sodium [extracellular] + 5.10705 prot_Q67BT3 [cytoplasm] => Citrate [cytoplasm] + 4 Sodium [cytoplasm]
   Genes: Slc13a5
   MetaNetX MNXR96751

3702. Fatty acid transport via diffusion
   Docosapentaenoic Acid [extracellular] => Docosapentaenoic Acid [cytoplasm]
   MetaNetX MNXR96773

3703. Fatty acid transport via diffusion (reversible)
   Docosapentaenoic Acid [cytoplasm] => Docosapentaenoic Acid [extracellular]
   MetaNetX MNXR96773

3704. HMR 0367
   Adenosine Triphosphate [cytoplasm] + Docosapentaenoic Acid [cytoplasm] + Water [cytoplasm] + 17.566 prot_Q8BPY1 [cytoplasm] => Adenosine Diphosphate [cytoplasm] + Docosapentaenoic Acid [extracellular] + Proton [cytoplasm] + Orthophosphate [cytoplasm]
   Genes: Abca1

3705. Transport of Cocaine
   Cocaine [extracellular] => Cocaine [cytoplasm]

3706. Transport of Cocaine (reversible)
   Cocaine [cytoplasm] => Cocaine [extracellular]

3707. Extracellular Transport of Cortisone
   Cortisone [cytoplasm] => Cortisone [extracellular]

3708. Extracellular Transport of Cortisone (reversible)
   Cortisone [extracellular] => Cortisone [cytoplasm]

3709. Xenobiotic transport
   Coumarin [extracellular] => Coumarin [cytoplasm]
   MetaNetX MNXR96861

3710. Xenobiotic transport (reversible)
   Coumarin [cytoplasm] => Coumarin [extracellular]
   MetaNetX MNXR96861

3711. CO transporter via diffusion
   Carbon Monoxide [cytoplasm] => Carbon Monoxide [extracellular]
   MetaNetX MNXR96863

3712. CO transporter via diffusion (reversible)
   Carbon Monoxide [extracellular] => Carbon Monoxide [cytoplasm]
   MetaNetX MNXR96863

3713. CREATt4 LPAREN 2 RPAREN r
   Creatine [extracellular] + 2 Sodium [extracellular] + 106.868 prot_B2LHN0 [cytoplasm] => Creatine [cytoplasm] + 2 Sodium [cytoplasm]
   Genes: Slc6a8
   MetaNetX MNXR96885

3714. CREATt4 LPAREN 2 RPAREN r (reversible)
   Creatine [cytoplasm] + 2 Sodium [cytoplasm] + 106.868 prot_B2LHN0 [cytoplasm] => Creatine [extracellular] + 2 Sodium [extracellular]
   Genes: Slc6a8
   MetaNetX MNXR96885

3715. Neurotransmitter:Sodium Symporter (NSS) TCDB:2.A.22.3.4 (reversible)
   Creatine [extracellular] + 106.868 prot_B2LHN0 [cytoplasm] => Creatine [cytoplasm]
   Genes: Slc6a8
   MetaNetX MNXR96886

3716. Neurotransmitter:Sodium Symporter (NSS) TCDB:2.A.22.3.4
   Creatine [cytoplasm] + 106.868 prot_B2LHN0 [cytoplasm] => Creatine [extracellular]
   Genes: Slc6a8
   MetaNetX MNXR96886

3717. Crmp hs transport
   Ceramide 1-Phosphate [cytoplasm] => Ceramide 1-Phosphate [extracellular]
   MetaNetX MNXR96892

3718. Crmp hs transport (reversible)
   Ceramide 1-Phosphate [extracellular] => Ceramide 1-Phosphate [cytoplasm]
   MetaNetX MNXR96892

3719. Transport of Creatinine
   Creatinine [extracellular] => Creatinine [cytoplasm]

3720. Transport of Creatinine (reversible)
   Creatinine [cytoplasm] => Creatinine [extracellular]

3721. HMR 9619
   Creatinine [extracellular] + Proton [extracellular] + 7.30245 prot_Q8K0H1 [cytoplasm] => Creatinine [cytoplasm] + Proton [cytoplasm]
   Genes: Slc47a1

3722. HMR 9619
   Creatinine [extracellular] + Proton [extracellular] + 0.348105 prot_Q3V050 [cytoplasm] => Creatinine [cytoplasm] + Proton [cytoplasm]
   Genes: Slc47a2

3723. Cortisol transport
   Cortisol [extracellular] => Cortisol [cytoplasm]
   MetaNetX MNXR96917

3724. Cortisol transport (reversible)
   Cortisol [cytoplasm] => Cortisol [extracellular]
   MetaNetX MNXR96917

3725. Corticosterone transport
   Corticosterone [extracellular] => Corticosterone [cytoplasm]
   MetaNetX MNXR96918

3726. Corticosterone transport (reversible)
   Corticosterone [cytoplasm] => Corticosterone [extracellular]
   MetaNetX MNXR96918

3727. Cytosine transport via facilated diffusion
   Cytosine [extracellular] + 0.354786 prot_A0A494BAC3 [cytoplasm] => Cytosine [cytoplasm]
   Genes: Slc29a2
   MetaNetX MNXR96928

3728. Cytosine transport via facilated diffusion (reversible)
   Cytosine [cytoplasm] + 0.354786 prot_A0A494BAC3 [cytoplasm] => Cytosine [extracellular]
   Genes: Slc29a2
   MetaNetX MNXR96928

3729. Cyanide transport via diffusion (extracellular to cytosol)
   Hydrogen Cyanide [extracellular] => Hydrogen Cyanide [cytoplasm]
   MetaNetX MNXR96957

3730. Cyanide transport via diffusion (extracellular to cytosol) (reversible)
   Hydrogen Cyanide [cytoplasm] => Hydrogen Cyanide [extracellular]
   MetaNetX MNXR96957

3731. Transport of CysAsnMet, Extracellular
   Cystyl-Asparaginyl-Methionine [extracellular] + Proton [extracellular] + 2.34673 prot_Q14BA3 [cytoplasm] => Cystyl-Asparaginyl-Methionine [cytoplasm] + Proton [cytoplasm]
   Genes: Slc15a1

3732. Transport of CysAsnMet, Extracellular (reversible)
   Cystyl-Asparaginyl-Methionine [cytoplasm] + Proton [cytoplasm] + 2.34673 prot_Q14BA3 [cytoplasm] => Cystyl-Asparaginyl-Methionine [extracellular] + Proton [extracellular]
   Genes: Slc15a1

3733. Transport of CysAsnMet, Extracellular
   Cystyl-Asparaginyl-Methionine [extracellular] + Proton [extracellular] + 0.81107 prot_Q8VEK9 [cytoplasm] => Cystyl-Asparaginyl-Methionine [cytoplasm] + Proton [cytoplasm]
   Genes: Slc15a2

3734. Transport of CysAsnMet, Extracellular (reversible)
   Cystyl-Asparaginyl-Methionine [cytoplasm] + Proton [cytoplasm] + 0.81107 prot_Q8VEK9 [cytoplasm] => Cystyl-Asparaginyl-Methionine [extracellular] + Proton [extracellular]
   Genes: Slc15a2

3735. Transport of CysAspPhe, Extracellular
   Cystyl-Aspartyl-Phenylalanine [extracellular] + Proton [extracellular] + 2.34673 prot_Q14BA3 [cytoplasm] => Cystyl-Aspartyl-Phenylalanine [cytoplasm] + Proton [cytoplasm]
   Genes: Slc15a1

3736. Transport of CysAspPhe, Extracellular (reversible)
   Cystyl-Aspartyl-Phenylalanine [cytoplasm] + Proton [cytoplasm] + 2.34673 prot_Q14BA3 [cytoplasm] => Cystyl-Aspartyl-Phenylalanine [extracellular] + Proton [extracellular]
   Genes: Slc15a1

3737. Transport of CysAspPhe, Extracellular
   Cystyl-Aspartyl-Phenylalanine [extracellular] + Proton [extracellular] + 0.81107 prot_Q8VEK9 [cytoplasm] => Cystyl-Aspartyl-Phenylalanine [cytoplasm] + Proton [cytoplasm]
   Genes: Slc15a2

3738. Transport of CysAspPhe, Extracellular (reversible)
   Cystyl-Aspartyl-Phenylalanine [cytoplasm] + Proton [cytoplasm] + 0.81107 prot_Q8VEK9 [cytoplasm] => Cystyl-Aspartyl-Phenylalanine [extracellular] + Proton [extracellular]
   Genes: Slc15a2

3739. Transport of CysCys, Extracellular
   Cystyl-Cysteine [extracellular] + Proton [extracellular] + 2.34673 prot_Q14BA3 [cytoplasm] => Cystyl-Cysteine [cytoplasm] + Proton [cytoplasm]
   Genes: Slc15a1

3740. Transport of CysCys, Extracellular (reversible)
   Cystyl-Cysteine [cytoplasm] + Proton [cytoplasm] + 2.34673 prot_Q14BA3 [cytoplasm] => Cystyl-Cysteine [extracellular] + Proton [extracellular]
   Genes: Slc15a1

3741. Transport of CysCys, Extracellular
   Cystyl-Cysteine [extracellular] + Proton [extracellular] + 0.81107 prot_Q8VEK9 [cytoplasm] => Cystyl-Cysteine [cytoplasm] + Proton [cytoplasm]
   Genes: Slc15a2

3742. Transport of CysCys, Extracellular (reversible)
   Cystyl-Cysteine [cytoplasm] + Proton [cytoplasm] + 0.81107 prot_Q8VEK9 [cytoplasm] => Cystyl-Cysteine [extracellular] + Proton [extracellular]
   Genes: Slc15a2